Pathway: Degradation of aromatic compounds - Rickettsia amblyommatis Ac37
KEGG pathway rab01220
Organism: Rickettsia amblyommatis Ac37 (Prokaryotes > Bacteria > Alphaproteobacteria > Rickettsia)
Derived from the reference map by orthology, which does not show that the pathway is active here.
Class: Pathway map

Reactions
  3,4-Dihydroxybenzoate => 3-Carboxy-cis,cis-muconate. 3,4-Dihydroxybenzoate + Oxygen <=> 3-Carboxy-cis,cis-muconate (R01631, EC 1.13.11.3). Catalysed by protocatechuate 3,4-dioxygenase, beta subunit: AL573_03350.
  Phenol => 4-Hydroxybenzoate. 4-Hydroxybenzoate <=> Phenol + CO2 (R01238, EC 4.1.1.61). Catalysed by flavin prenyltransferase: AL573_04685.
